AGORA2 Eggerthella lenta DSM 2243: genome-scale metabolic model of Eggerthella lenta DSM 2243 (version 2.01)
AGORA2 reconstructs the metabolism of human-associated microbes: drafts from KBase/ModelSEED refined with the DEMETER pipeline (Heinken et al. 2023, PMID 36658342).

The model has 1035 reactions, 965 metabolites and 689 genes. Metabolites by compartment: cytosol 842, extracellular space 123.

Subsystems (reactions, genes):
- Glycerophospholipid metabolism: 142, 14
- Exchange/demand reaction: 138, 87
- Transport, extracellular: 108, 57
- Fatty acid synthesis: 108, 8
- Nucleotide interconversion: 52, 22
- Cell wall biosynthesis: 37, 20
- Bile acid metabolism: 33, 13
- Valine, leucine, and isoleucine metabolism: 25, 14
- Glycolysis/gluconeogenesis: 20, 19
- Reactions with no subsystem: 20, 95
- Peptide metabolism: 18, 3
- Folate metabolism: 17, 10
- Ubiquinone and other terpenoid-quinone biosynthesis: 16, 10
- Terpenoid backbone biosynthesis: 16, 7
- Citric acid cycle: 15, 41
- Arginine and proline metabolism: 14, 22
- Aminosugar metabolism: 13, 13
- Glycine, serine, alanine, and threonine metabolism: 12, 15
- CoA synthesis: 11, 9
- Histidine metabolism: 11, 11
- Phenylalanine metabolism: 11, 13
- Pyruvate metabolism: 10, 13
- Purine synthesis: 10, 9
- Thiamine metabolism: 10, 19
- Vitamin B12 metabolism: 9, 5
- Methionine and cysteine metabolism: 9, 8
- Pyrimidine synthesis: 8, 12
- Pentose phosphate pathway: 8, 8
- Lysine metabolism: 7, 8
- Alanine and aspartate metabolism: 7, 11
- Drug metabolism: 7, 7
- Pyrimidine catabolism: 7, 4
- NAD metabolism: 7, 6
- Vitamin B6 metabolism: 6, 6
- Glutamate metabolism: 6, 6
- Wood-Ljungdahl Pathway: 6, 0
- Tyrosine metabolism: 5, 7
- Fatty acid oxidation: 5, 4
- Urea cycle: 5, 7
- Cholesterol metabolism: 5, 2
- Galactose metabolism: 5, 5
- Heme synthesis: 4, 4
- Vitamin B2 metabolism: 4, 4
- Unassigned: 4, 3
- Purine catabolism: 3, 3
- Propanoate metabolism: 3, 4
- Glutathione metabolism: 3, 4
- Glyoxylate and dicarboxylate metabolism: 3, 23
- Nucleotide salvage pathway: 3, 3
- Sulfur metabolism: 3, 1
- Biotin metabolism: 2, 4
- Nucleotide sugar metabolism: 2, 2
- tRNA Charging: 2, 2
- Pentose and glucuronate interconversions: 2, 2
- ROS detoxification: 2, 2
- Starch and sucrose metabolism: 2, 1
- Tryptophan metabolism: 2, 2
- Butanoate metabolism: 1, 1
- Beta-alanine metabolism: 1, 1
- Benzoate degradation: 1, 2
- Others: 1, 2
- Fructose and mannose metabolism: 1, 1
- Tetrahydrobiopterin metabolism: 1, 1
- Miscellaneous: 1, 1
- Aminophosphonate metabolism: 1, 1
- Oxidative phosphorylation: 1, 1
- Selenoamino acid metabolism: 1, 1
- Lipopolysaccharide biosynthesis: 1, 1
- Zeatin biosynthesis: 1, 1

Biomass reaction biomass467: 0.0030965 10-Formyltetrahydrofolate + 0.0030965 2-Demethylmenaquinone 8 + 0.0030965 5-Methyltetrahydrofolate + 0.0030965 acyl carrier protein + 0.025011 Peptidoglycan polymer (n subunits) + 0.0030965 Adenosylcobalamin + 0.42793 L-alanine + 0.0030965 S-Adenosyl-L-methionine + 0.2467 L-arginine + 0.20083 L-asparagine + 0.20083 L-aspartate + 40.1102 ATP + 0.0030965 calcium(2+) + 0.0030965 Chloride + 0.010648 cardiolipin (tetraoctadecanoyl, n-C18:0) + 0.010648 cardiolipin (14-methyl-hexadecanoyl, anteiso-C17) + 0.010648 cardiolipin (15-methyl-hexadecanoyl, iso-C17) + 0.0030965 Coenzyme A + 0.0030965 Co2+ + 0.084104 CTP + 0.0030965 Cu2+ + 0.076146 L-cysteine + 0.011471 dATP + 0.020566 dCTP + 0.020566 dGTP + DNA replication + 0.011471 dTTP + 0.0030965 Flavin adenine dinucleotide oxidized + 0.0030965 Fe2+ + 0.0030965 Fe3+ + 0.21909 L-glutamine + 0.21909 L-glutamate + 0.50987 Glycine + 0.001806 glycerol teichoic acid (n=45), linked, unsubstituted + 0.001806 glycerol teichoic acid (n=45), linked, D-ala substituted + 0.001806 glycerol teichoic acid (n=45), linked, glucose substituted + 0.0030965 Reduced glutathione + 0.13541 GTP + 35.5403 Water + 0.079264 L-histidine + 0.2418 L-isoleucine + 0.0030965 potassium + 0.37539 L-leucine + 0.28544 L-lysine + 0.1278 L-methionine + 0.0030965 magnesium + 0.0030965 Mn2+ + 0.0030965 Menaquinone 8 + 0.0030965 Nicotinamide adenine dinucleotide + 0.0030965 Nicotinamide adenine dinucleotide phosphate + 0.010648 phosphatidylethanolamine (dioctadecanoyl, n-C18:0) + 0.010648 Phosphatidylethanolamine (14-methyl-hexadecanoyl, anteiso-C17) + 0.010648 Phosphatidylethanolamine (15-methyl-hexadecanoyl, iso-C17) + 0.010648 Phosphatidylglycerol (dioctadecanoyl, n-C18:0) + 0.010648 Phosphatidylglycerol (14-methyl-hexadecanoyl, anteiso-C17) + 0.010648 Phosphatidylglycerol (15-methyl-hexadecanoyl, iso-C17) + 0.15452 L-phenylalanine + 0.0030965 Protoheme + 0.18435 L-proline + Protein biosynthesis + 0.0030965 Putrescine + 0.0030965 Pyridoxal 5-phosphate + 0.0030965 Ubiquinone-8 + 0.0030965 Riboflavin + RNA transcription + 0.17946 L-serine + 0.0030965 Siroheme + 0.0030965 sulfate + 0.0030965 Spermidine + 0.001885 minor teichoic acid (acetylgalactosamine glucose phosphate, n=30) + 0.0030965 5,6,7,8-Tetrahydrofolate + 0.0030965 Thiamine diphosphate + 0.21107 L-threonine + 0.047202 L-tryptophan + 0.12068 L-tyrosine + 0.025011 Undecaprenyl diphosphate + 0.001806 UDP-D-glucuronate + 0.090832 UTP + 0.35223 L-valine + 0.0030965 Zinc => 0.025011 Peptidoglycan polymer (n-1 subunits) + 40 ADP + 0.0030965 apoprotein + Produced biomass + 0.0030965 Cobinamide + 0.0030965 5,6-Dimethylbenzimidazole + 40 proton + 39.9969 hydrogenphosphate + 0.48459 Diphosphate